Inositol phosphate metabolism in Paenibacillus graminis
Subsystem of Paenibacillus_graminis_C4D1M (opencobra/cobratoolbox), a genome-scale metabolic model of Paenibacillus graminis. It holds 9 reactions and 8 genes.

1. myo-inositol 1-phosphatase (MI1PP), EC 3.1.3.25
   Water + 1D-myo-inositol 1-phosphate(2-) -> hydrogenphosphate + myo-inositol  (cytosol)
   Genes: g.1267.peg.4246

2. inositol 2 dehydrogenase (INS2D), EC 1.1.1.18
   Nicotinamide adenine dinucleotide + myo-inositol -> proton + Nicotinamide adenine dinucleotide - reduced + 2-Inosose  (cytosol)
   Genes: g.1267.peg.4344 or g.1267.peg.5326 or g.1267.peg.3524

3. 2-Inosose dehydratase (2INSD), EC 4.2.1.44
   2-Inosose -> Water + D-2,3-Diketo 4-deoxy-epi-inositol  (cytosol)
   Genes: g.1267.peg.5016

4. D-2,3-Diketo 4-deoxy-epi-inositol dehydratase (DKDID), EC 3.7.1
   Water + D-2,3-Diketo 4-deoxy-epi-inositol -> proton + 2-deoxy-5-keto-D-gluconic acid  (cytosol)
   Genes: g.1267.peg.5360

5. 5-deoxy-glucuronate isomerase (EC 5.3.1.-) (5DGCLURI)
   5-Deoxy glucuronic acid <-> 2-deoxy-5-keto-D-gluconic acid  (cytosol)
   Genes: g.1267.peg.5021

6. 2-Deoxy-5-Keto-D-gluconate kinase (D5KGK), EC 2.7.1.92
   ATP + 2-deoxy-5-keto-D-gluconic acid -> proton + ADP + 6-phosphonato-5-dehydro-2-deoxy-D-gluconate(3-)  (cytosol)
   Genes: g.1267.peg.5021 and g.1267.peg.5659

7. D-2,3-Dikety 4-deoxy-epi-inisitol dehydratase (DKDID2)
   Water + D-2,3-Diketo 4-deoxy-epi-inositol -> proton + 5-Deoxy glucuronic acid  (cytosol)
   Genes: g.1267.peg.5360

8. myo-inositol 3-phosphatase (MI3PP), EC 3.1.3.25
   Water + 1D-myo-inositol 3-phosphate(2-) -> hydrogenphosphate + myo-inositol  (cytosol)
   Genes: g.1267.peg.4246

9. myo-inositol 4-phosphatase (MI4PP), EC 3.1.3.25
   Water + 1D-myo-inositol 4-phosphate(2-) -> hydrogenphosphate + myo-inositol  (cytosol)
   Genes: g.1267.peg.4246